SRR9219922.asm1 (Gibbons-Lab/2021_microbiome_course_data): Exchange and demand reactions
Organism: an organism or community that the file does not name
236 reactions.

Boundary reactions, cytosol, leaves the system: P-Cresol; 4-Hydroxy-benzyl alcohol; (2R,4S)-2-methyl-2,3,3,4-tetrahydroxytetrahydrofuran; Siroheme.

Boundary reactions, extracellular space, both ways: 1,5-Diaminopentane; 2,3-diaminopropionate; 2,5-diketo-D-gluconate; 2-Aminoethylphosphonate; 2 Hydroxymethyl phenol; N 2 methyl 3 5 dinitrophenyl 4 methyl 3 5 dinitroaniline; 2 methylpropanoic acid; N N bis 3 5 dinitrotolyl amine; 3-Methylbutanoic acid; 3 methylbutanoic acid; 4-Aminobutanoate; 4-Amino-5-hydroxymethyl-2-methylpyrimidine; Trans 4 Hydroxy L proline; 5-Dehydro-D-gluconate; 5'-deoxyribose; L-alanine-L-glutamate; Alpha L Arabinan; 4-aminobenzoate-glutamate; L Arabinitol; L Arabinitol; Acetate; Acetaldehyde; N-Acetyl-D-glucosamine; N-Acetyl-D-mannosamine; N-Acetylneuraminate; R Acetoin; Acetamide; Adenine; Ala L asp L; Ala L glu L; D-Alanine; L-Alanine; D-Allose; N-Acetyl-D-glucosamine(anhydrous)N-Acetylmuramic acid; D Arabinose; L-Arabinose; Alpha-L-Arabinan (3 subunits); Arbutin; L-Arginine; L-Ascorbate; L-Asparagine; L-Aspartate; Beta Alaninamide; Biotin; Butyrate (n-C4:0); Benzyl alcohol; Calcium; L-Carnosine; Cellobiose; Cys Gly; Choline; Choline sulfate; N,N'-diacetylchitobiose; Citrate; Chloride; CO2; Carbon monoxide; Co2+; Copper; L-Cysteine; Diacetylchitobiose; Decanoate (n-C10:0); Dextrin; Deoxyribose; 1-deoxy-D-xylulose; D-Xylonate; Enterochelin; Ethanolamine; Fe2+; Iron (Fe3+); Ferrypyoverdine P putida KT2440 specific; Fe-enterobactin; Formate; N-Formimidoyl-L-glutamate; Formamide; D-Fructose; L-Fucose; Fumarate; Sn-Glycero-3-phosphocholine; Glycerophosphoglycerol; Sn-Glycero-3-phospho-1-inositol; Glycerophosphoserine; Beta D-Galactose; D-Galactose; Galactomannan(n=4 repeat units mannose, alpha-1,4 man); Galactomannan(n=6 repeat units mannose, alpha-1,4 man); Galactitol; D-Glucosamine; D-Glucose; Alpha D-glucose; Glucomannan (n=4 repeat units, glc beta-1,4 man); Glucomannan (n=6 repeat units, glc beta-1,4 man); D Gluconate; D-Gluconate; D-Glucuronate; L-Glutamine; L-Glutamate; Beta-1,3/1,4-glucan (Barley, n=4, Glc beta1->3,4 Glc); Beta-1,3/1,4-glucan (Barley, n=6, Glc beta1->3,4 Glc); Gly asn L; Gly asp L; Glycine; Gly glu L; Gly pro L C7H12N2O3; Glycine betaine; Glycerol 2-phosphate; Glycerol 3-phosphate; Glycerol; Glycolate; Reduced glutathione; Guanine; Hydrogen; H2O; Hydrogen sulfide; H+; Hydroxylamine; Bicarbonate; Hexanesulfonate; L-Histidine; Hydroquinone; Hexanoate (n-C6:0); Hypoxanthine; Isobutanol; L-Isoleucine; Indole 3 acetate; Indole; Myo-Inositol; Iron bound extracellular staphyloferrin A; Iron bound extracellular staphyloferrin B; Potassium; L-Lactate; Lactose; L-Leucine; Laminaribiose; L-Lysine; Alpha Methyl D glucoside; D-Malate; L-Malate; Maltose; Maltoheptaose; Maltohexaose; Maltotriose; Maltotetraose; D-Mannose; Mannobiose (beta-1,4); Mannotetraose; Beta Methylglucoside; Melibiose; Methanol; Met L ala L C8H16N2O3S.

Boundary reactions, extracellular space, both ways: D-Methionine; L-Methionine; L methionine R oxide; L Methionine S oxide; L-methionine-R-sulfoxide; L-Methionine Sulfoxide; Magnesium; Manganese; D-Mannitol; Molybdate; Methanesulfonate; Nitrogen; Nicotinate; Ammonium; Nitrite; Nitrate; Nitric oxide; O2; Octadecenoate (n-C18:1); Octanoate (n-C8:0); Ornithine; Oxalate; Phenylacetaldehyde; Phenylethyl alcohol; Phenethylamine; L-Phenylalanine; Protoheme; Phosphate; Propionate (n-C3:0); Propanoyl phosphate; Diphosphate; 1-Propanol; L-Proline; L-Prolinylglycine; Proline-histidine-glutamine tripeptide; Putrescine; Pyoverdine P putida specific; Raffinose; D-Ribose; Riboflavin C17H20N4O6; L-Rhamnose; Sulfur; Salmochelin-S4; Salmochelin-S4-Fe-III; Salicin; D-Sorbitol; Selenate; D-Serine; L-Serine; Serine-glutamine-glycine tripeptide; Selenite; Sulfite; Sulfate; Spermidine; Staphyloferrin A; Staphyloferrin B; Succinate; Sucrose; D-tartrate; L-tartrate; Taurine; Tagatose; Thiamin; L-Threonine; Thymine; 2 4 6 Trinitrotoluene; Trehalose; L-Tryptophan; Thiosulfate; L-Tyrosine; Undecaprenyl diphosphate; Undecaprenyl phosphate; Uracil; Urate; Urea; L-Valine; Xanthine; Xylotriose; D-Xylose; Xylan (4 backbone units, 1 glcur side chain); Xylobiose; Zinc.